Cardiolipin Biosynthesis CL(14:0/14:0/18:1(9Z)/20:4(5Z,8Z,11Z,14Z)) (SMP0082736, PW083754)

Organism: Caenorhabditis elegans
Category: Metabolic

Description:
Cardiolipin (CL) is an important component of the inner mitochondrial membrane where it constitutes about 20% of the total lipid composition. It is essential for the optimal function of numerous enzymes that are involved in mitochondrial energy metabolism (Wikipedia). Cardiolipin biosynthesis occurs mainly in the mitochondria, but there also exists an alternative synthesis route for CDP-diacylglycerol that takes place in the endoplasmic reticulum. This second route may supplement this pathway. All membrane-localized enzymes are coloured dark green in the image. First, dihydroxyacetone phosphate (or glycerone phosphate) from glycolysis is used by the cytosolic enzyme glycerol-3-phosphate dehydrogenase [NAD(+)] to synthesize sn-glycerol 3-phosphate. Second, the mitochondrial outer membrane enzyme glycerol-3-phosphate acyltransferase esterifies an acyl-group to the sn-1 position of sn-glycerol 3-phosphate to form 1-acyl-sn-glycerol 3-phosphate (lysophosphatidic acid or LPA). Third, the enzyme 1-acyl-sn-glycerol-3-phosphate acyltransferase converts LPA into phosphatidic acid (PA or 1,2-diacyl-sn-glycerol 3-phosphate) by esterifying an acyl-group to the sn-2 position of the glycerol backbone. PA is then transferred to the inner mitochondrial membrane to continue cardiolipin synthesis. Fourth, magnesium-dependent phosphatidate cytidylyltransferase catalyzes the conversion of PA into CDP-diacylglycerol. Fifth, CDP-diacylglycerol--glycerol-3-phosphate 3-phosphatidyltransferase synthesizes phosphatidylglycerophosphate (PGP). Sixth, phosphatidylglycerophosphatase and protein-tyrosine phosphatase dephosphorylates PGP to form phosphatidylglycerol (PG). Last, cardiolipin synthase catalyzes the synthesis of cardiolipin by transferring a phosphatidyl group from a second CDP-diacylglycerol to PG.

Proteins:
Probable glycerol-3-phosphate dehydrogenase 2 (gpdh-2, P34517); Probable cardiolipin synthase (CMP-forming) (crls-1, O01916); Uncharacterized protein (F13D11.3, Q19388); CDP-diacylglycerol--glycerol-3-phosphate 3-phosphatidyltransferase (pgs-1, Q9BL79); Phosphatidate cytidylyltransferase (cdgs-1, P53439); Putative 1-acyl-sn-glycerol-3-phosphate acyltransferase acl-1 (acl-1, Q93841); Probable glycerol-3-phosphate acyltransferase, mitochondrial (acl-6, Q22949)

Metabolites:
CDP-DG(14:0/14:0); CDP-DG(18:1(9Z)/20:4(5Z,8Z,11Z,14Z)); CL(14:0/14:0/18:1(9Z)/20:4(5Z,8Z,11Z,14Z)); Coenzyme A; Cytidine monophosphate; Cytidine triphosphate; Dihydroxyacetone phosphate; Glycerol 3-phosphate; Hydrogen Ion; LPA(14:0/0:0); NAD; NADH; PA(14:0/14:0); PG(14:0/14:0); PGP(14:0/14:0); Phosphate; Pyrophosphate; Tetradecanoyl-CoA; Water

Steps:
1. NADH + Dihydroxyacetone phosphate + Hydrogen Ion => NAD + Glycerol 3-phosphate; enzyme: Glycerol-3-phosphate dehydrogenase [NAD(+)], cytoplasmic (gpdh-2)
2. Tetradecanoyl-CoA + Glycerol 3-phosphate => Coenzyme A + LPA(14:0/0:0); enzyme: Probable glycerol-3-phosphate acyltransferase, mitochondrial (acl-6)
3. LPA(14:0/0:0) + Tetradecanoyl-CoA => Coenzyme A + PA(14:0/14:0); enzyme: Putative 1-acyl-sn-glycerol-3-phosphate acyltransferase acl-1 (acl-1)
4. Transport: PA(14:0/14:0) [Mitochondrial Outer Membrane] => PA(14:0/14:0) [Mitochondrial Inner Membrane]
5. PA(14:0/14:0) + Cytidine triphosphate => CDP-DG(14:0/14:0) + Pyrophosphate; enzyme: Phosphatidate cytidylyltransferase (cdgs-1); EC 2.7.7.41
6. CDP-DG(14:0/14:0) + Glycerol 3-phosphate => Cytidine monophosphate + PGP(14:0/14:0); enzyme: CDP-diacylglycerol--glycerol-3-phosphate 3-phosphatidyltransferase (pgs-1); EC 2.7.8.5
7. Water + PGP(14:0/14:0) => PG(14:0/14:0) + Phosphate; enzyme: Uncharacterized protein (F13D11.3)
8. PG(14:0/14:0) + CDP-DG(18:1(9Z)/20:4(5Z,8Z,11Z,14Z)) => Cytidine monophosphate + CL(14:0/14:0/18:1(9Z)/20:4(5Z,8Z,11Z,14Z)); enzyme: Probable cardiolipin synthase (CMP-forming) (crls-1)

Linked pathways:
Glycolysis via Dihydroxyacetone phosphate